One subsystem of Generated from BioCyc Pathway/Genome Database (djinnome/ecol316435-wgscyc), a genome-scale metabolic model of an organism or community that the file does not name: 12 reactions.
The model file names no subsystems; reactions are grouped by the subsystem or pathway that their identifiers have in BiGG, VMH, KEGG or MetaCyc, so a group may be only a fragment of its pathway.

- phosphatidylglycerophosphate (1-octadecenoyl(9Z), 2-palmitoyl): C40H75O13P2 + H2O: H2O ⇌ 1-18:1-2-16:0-phosphatidylglycerol: C40H76O10P + phosphate: HO4P in the CCO-CYTOSOL. PGP phosphatase, no gene assigned.
- dihydroxyacetone phosphate: C3H5O6P + NAD(P)H: + H+: H → sn-glycerol-3-phosphate: C3H7O6P + NAD(P)+: in the CCO-CYTOSOL. sn-Glycerol-3-phosphate:NAD+ 2-oxidoreductase, no gene assigned.
- an acyl-[acyl-carrier protein]: + sn-glycerol-3-phosphate: C3H7O6P → a 1-acyl-sn-glycerol 3-phosphate: + a holo-[acyl-carrier protein]: in the CCO-CYTOSOL. Glycerol-3-phosphate O-acyltransferase, no gene assigned.
- a long-chain acyl-CoA: + a 1-acyl-sn-glycerol 3-phosphate: → a 1,2-diacyl-sn-glycerol 3-phosphate: + coenzyme A: C21H32N7O16P3S in the CCO-CYTOSOL. 1-acyl-sn-glycero-3-phosphate acyltransferase, no gene assigned.
- CTP: C9H12N3O14P3 + a 1,2-diacyl-sn-glycerol 3-phosphate: + H+: H → a CDP-diacylglycerol: + diphosphate: HO7P2 in the CCO-CYTOSOL. CDP diglyceride pyrophosphorylase, no gene assigned.
- a CDP-diacylglycerol: + L-serine: C3H7NO3 → CMP: C9H12N3O8P + an L-1-phosphatidylserine: + H+: H in the CCO-CYTOSOL. CDP-diacylglycerol-L-serine O-phosphatidyltransferase, no gene assigned.
- an L-1-phosphatidylserine: + H+: H → an L-1-phosphatidyl-ethanolamine: + CO2: CO2 in the CCO-CYTOSOL. PS decarboxylase, no gene assigned.
- an L-1-phosphatidyl-glycerol: + an L-1-phosphatidyl-ethanolamine: → a cardiolipin: + ethanolamine: C2H8NO in the CCO-CYTOSOL. RXN0-7012, no gene assigned.
- a CDP-diacylglycerol: + sn-glycerol-3-phosphate: C3H7O6P → CMP: C9H12N3O8P + an L-1-phosphatidylglycerol-phosphate: + H+: H in the CCO-CYTOSOL. 3-phosphatidyl-1'-glycerol-3'-phosphate synthase, no gene assigned.
- an L-1-phosphatidylglycerol-phosphate: + H2O: H2O → an L-1-phosphatidyl-glycerol: + phosphate: HO4P in the CCO-CYTOSOL. PGP phosphatase, no gene assigned.
- 2 an L-1-phosphatidyl-glycerol: → a cardiolipin: + glycerol: C3H8O3 in the CCO-CYTOSOL. CARDIOLIPSYN-RXN, no gene assigned.
- a long-chain acyl-CoA: + sn-glycerol-3-phosphate: C3H7O6P → a 1-acyl-sn-glycerol 3-phosphate: + coenzyme A: C21H32N7O16P3S in the CCO-CYTOSOL. stearoyl-glycerol-3-phosphate O-acyltransferase, no gene assigned.

Subsystem: superpathway of phospholipid biosynthesis I (bacteria)